# Biosynthesis of secondary metabolites - Streptococcus sp. NPS 308 (part 2 of 2)
KEGG pathway strn01110
Organism: Streptococcus sp. NPS 308 (Prokaryotes > Bacteria > Bacilli > Streptococcus)
Derived from the reference map by orthology, which does not show that the pathway is active here.

Further reactions
  L-Cystathionine <=> L-Homocysteine. L-Cystathionine + H2O <=> L-Homocysteine + Ammonia + Pyruvate (R01286, EC 4.4.1.13). Catalysed by cysteine-S-conjugate beta-lyase: patB (SNAG_0632).
  2-(2'-Methylthio)ethylmalic acid <=> 3-(2'-Methylthio)ethylmalic acid (R08620, EC 4.2.1.170). Catalysed by 3-isopropylmalate/(R)-2-methylmalate dehydratase large subunit: leuC.
  2-Oxo-5-methylthiopentanoic acid <=> Homomethionine. 2-Oxo-5-methylthiopentanoic acid + L-Amino acid <=> Homomethionine + 2-Oxo acid (R08622, EC 2.6.1.-). Catalysed by branched-chain amino acid aminotransferase: ilvE.
  L-Homocysteine <=> L-Methionine. 5-Methyltetrahydropteroyltri-L-glutamate + L-Homocysteine <=> Tetrahydropteroyltri-L-glutamate + L-Methionine (R04405, EC 2.1.1.14). Catalysed by 5-methyltetrahydropteroyltriglutamate--homocysteine methyltransferase: metE (SNAG_1486).
  D-Glycerate <=> 2-Phospho-D-glycerate. D-Glycerate + ATP <=> 2-Phospho-D-glycerate + ADP (R08572, EC 2.7.1.165). Catalysed by glycerate 2-kinase: glxK (SNAG_0974).
  2-Phospho-D-glycerate <=> Phosphoenolpyruvate. 2-Phospho-D-glycerate <=> Phosphoenolpyruvate + H2O (R00658, EC 4.2.1.11). Catalysed by enolase 1/2/3: eno (SNAG_0977).
  2-Phospho-D-glycerate <=> 3-Phospho-D-glycerate (R01518, EC 5.4.2.11). Catalysed by 2,3-bisphosphoglycerate-dependent phosphoglycerate mutase: gpmA_1 (SNAG_0571).
  Ammonia <=> Carbamoyl phosphate. ATP + Ammonia + HCO3- <=> ADP + Carbamoyl phosphate + H2O (R00150, EC 2.7.2.2). Catalysed by carbamate kinase: arcC1 (SNAG_1804).
  Ammonia <=> L-Glutamine. L-Glutamine + H2O <=> L-Glutamate + Ammonia (R00256, EC 6.3.5.5). Catalysed by carbamoyl-phosphate synthase large subunit: carB; carbamoyl-phosphate synthase small subunit: carA.
  L-Proline <=> (S)-1-Pyrroline-5-carboxylate. L-Proline + NAD+ <=> (S)-1-Pyrroline-5-carboxylate + NADH + H+ (R01248, EC 1.5.1.2). Catalysed by pyrroline-5-carboxylate reductase: proC (SNAG_1239).
  L-Proline <=> (S)-1-Pyrroline-5-carboxylate. L-Proline + NADP+ <=> (S)-1-Pyrroline-5-carboxylate + NADPH + H+ (R01251, EC 1.5.1.2). Catalysed by pyrroline-5-carboxylate reductase: proC.
  ATP + Glycerol <=> ADP + sn-Glycerol 3-phosphate (R00847, EC 2.7.1.30). Catalysed by glycerol kinase: glpK (SNAG_1818).
  Phosphatidate <=> CDP-diacylglycerol. CTP + Phosphatidate <=> Diphosphate + CDP-diacylglycerol (R01799, EC 2.7.7.41). Catalysed by phosphatidate cytidylyltransferase: cdsA (SNAG_1667).
  Phosphatidate <=> 1-Acyl-sn-glycerol 3-phosphate. Phosphatidate + CoA <=> 1-Acyl-sn-glycerol 3-phosphate + Acyl-CoA (R02241, EC 2.3.1.51). Catalysed by 1-acyl-sn-glycerol-3-phosphate acyltransferase: plsC (SNAG_0578).
  ADP <=> ATP. ATP + NDP <=> ADP + Nucleoside triphosphate (R00331, EC 2.7.4.6). Catalysed by nucleoside-diphosphate kinase: ndk (SNAG_1658).
  L-Glutamate 5-semialdehyde <=> L-Glutamyl 5-phosphate. L-Glutamate 5-semialdehyde + Orthophosphate + NADP+ <=> L-Glutamyl 5-phosphate + NADPH + H+ (R03313, EC 1.2.1.41). Catalysed by glutamate-5-semialdehyde dehydrogenase: proA (SNAG_1240).
  S-Adenosylmethioninamine + Putrescine <=> Spermidine. S-Adenosylmethioninamine + Putrescine <=> 5'-Methylthioadenosine + Spermidine (R01920, EC 2.5.1.16). Catalysed by spermidine synthase: speE (SNAG_1017).
  sn-Glycerol 3-phosphate <=> Glycerone phosphate. sn-Glycerol 3-phosphate + NAD+ <=> Glycerone phosphate + NADH + H+ (R00842, EC 1.1.1.94). Catalysed by glycerol-3-phosphate dehydrogenase (NAD(P)+): gpsA (SNAG_0201).
  sn-Glycerol 3-phosphate <=> Glycerone phosphate. sn-Glycerol 3-phosphate + NADP+ <=> Glycerone phosphate + NADPH + H+ (R00844, EC 1.1.1.94). Catalysed by glycerol-3-phosphate dehydrogenase (NAD(P)+): gpsA.
  sn-Glycerol 3-phosphate <=> Glycerone phosphate. sn-Glycerol 3-phosphate + Oxygen <=> Glycerone phosphate + Hydrogen peroxide (R00846, EC 1.1.3.21). Catalysed by alpha-glycerophosphate oxidase: glpO (SNAG_1817).
  sn-Glycerol 3-phosphate <=> 1-Acyl-sn-glycerol 3-phosphate. Acyl phosphate + sn-Glycerol 3-phosphate <=> 1-Acyl-sn-glycerol 3-phosphate + Orthophosphate (R12241, EC 2.3.1.275). Catalysed by acyl phosphate:glycerol-3-phosphate acyltransferase: plsY (SNAG_0847).
  D-Ribulose 5-phosphate <=> D-Xylulose 5-phosphate (R01529, EC 5.1.3.1). Catalysed by ribulose-phosphate 3-epimerase: rpe (SNAG_0313).
  D-Fructose 6-phosphate <=> D-Fructose 1,6-bisphosphate. ATP + D-Fructose 6-phosphate <=> ADP + D-Fructose 1,6-bisphosphate (R00756, EC 2.7.1.11). Catalysed by 6-phosphofructokinase 1: pfkA (SNAG_1149).
  D-Fructose 1,6-bisphosphate <=> Glycerone phosphate + D-Glyceraldehyde 3-phosphate (R01068, EC 4.1.2.13). Catalysed by fructose-bisphosphate aldolase, class II: fba (SNAG_1398).
  D-Glyceraldehyde 3-phosphate <=> Glycerone phosphate (R01015, EC 5.3.1.1). Catalysed by triosephosphate isomerase (TIM): tpiA (SNAG_1421).
  D-Glyceraldehyde 3-phosphate <=> 3-Phospho-D-glyceroyl phosphate. D-Glyceraldehyde 3-phosphate + Orthophosphate + NAD+ <=> 3-Phospho-D-glyceroyl phosphate + NADH + H+ (R01061, EC 1.2.1.12). Catalysed by glyceraldehyde 3-phosphate dehydrogenase (phosphorylating): gap (SNAG_0260).
  D-Glyceraldehyde 3-phosphate + D-Fructose 6-phosphate <=> D-Erythrose 4-phosphate + D-Xylulose 5-phosphate. D-Fructose 6-phosphate + D-Glyceraldehyde 3-phosphate <=> D-Erythrose 4-phosphate + D-Xylulose 5-phosphate (R01067, EC 2.2.1.1). Catalysed by transketolase: tkt (SNAG_0251).
  D-Glyceraldehyde 3-phosphate + Sedoheptulose 7-phosphate <=> D-Xylulose 5-phosphate + D-Ribose 5-phosphate. Sedoheptulose 7-phosphate + D-Glyceraldehyde 3-phosphate <=> D-Ribose 5-phosphate + D-Xylulose 5-phosphate (R01641, EC 2.2.1.1). Catalysed by transketolase: tkt.
  D-Ribose 5-phosphate <=> 5-Phospho-alpha-D-ribose 1-diphosphate. ATP + D-Ribose 5-phosphate <=> AMP + 5-Phospho-alpha-D-ribose 1-diphosphate (R01049, EC 2.7.6.1). Catalysed by ribose-phosphate pyrophosphokinase: prs (SNAG_0083), prs2 (SNAG_0949).
  D-Ribose 5-phosphate <=> D-Ribulose 5-phosphate (R01056, EC 5.3.1.6). Catalysed by ribose 5-phosphate isomerase A: rpiA (SNAG_1190).
  2-Oxoadipate <=> Glutaryl-CoA. 2-Oxoadipate + CoA + NAD+ <=> Glutaryl-CoA + CO2 + NADH + H+ (R01933, EC 1.2.1.-). Catalysed by dihydrolipoyl dehydrogenase: SNAG_0996.
  Glutaryl-CoA <=> Crotonoyl-CoA. Glutaryl-CoA + Electron-transferring flavoprotein <=> Crotonoyl-CoA + Reduced electron-transferring flavoprotein + CO2 (R02488, EC 1.3.8.6). Catalysed by glutaryl-CoA dehydrogenase: mmgC_2 (SNAG_1868).
  Deacetylcephalosporin C <=> Cephalosporin C. Cephalosporin C + H2O <=> Deacetylcephalosporin C + Acetate (R03062, EC 3.1.1.41). Catalysed by cephalosporin-C deacetylase: axeA (SNAG_0541).
  Indole <=> L-Tryptophan. L-Serine + Indole <=> L-Tryptophan + H2O (R00674, EC 4.2.1.20). Catalysed by tryptophan synthase alpha chain: trpA; tryptophan synthase beta chain: trpB_1, trpB_2.
  L-Arginine <=> L-Citrulline. L-Arginine + H2O <=> L-Citrulline + Ammonia (R00552, EC 3.5.3.6). Catalysed by arginine deiminase: arcA (SNAG_1802).
  L-Arginine <=> Agmatine. L-Arginine <=> Agmatine + CO2 (R00566, EC 4.1.1.19). Catalysed by arginine decarboxylase: speA (SNAG_1018).
  Agmatine <=> N-Carbamoylputrescine. Agmatine + H2O <=> N-Carbamoylputrescine + Ammonia (R01416, EC 3.5.3.12). Catalysed by agmatine deiminase: aguA (SNAG_1014).
  Agmatine <=> N1-[(S)-3-amino-3-carboxypropyl]agmatine. N1-[(S)-3-amino-3-carboxypropyl]agmatine + NADP+ + H2O <=> Agmatine + L-Aspartate 4-semialdehyde + NADPH + H+ (R13291, EC 1.5.1.55). Catalysed by carboxyaminopropylagmatine dehydrogenase: SNAG_1016.
  N1-[(S)-3-amino-3-carboxypropyl]agmatine <=> N1-(3-Aminopropyl)agmatine. N1-[(S)-3-amino-3-carboxypropyl]agmatine <=> N1-(3-Aminopropyl)agmatine + CO2 (R13284, EC 4.1.1.127). Catalysed by carboxyaminopropylagmatine decarboxylase: nspC (SNAG_1015).
  Prephenate <=> 3-(4-Hydroxyphenyl)pyruvate. Prephenate + NAD+ <=> 3-(4-Hydroxyphenyl)pyruvate + CO2 + NADH + H+ (R01728, EC 1.3.1.12). Catalysed by prephenate dehydrogenase: SNAG_0713.
  D-Glucose 1-phosphate <=> alpha-D-Glucose 6-phosphate (R00959, EC 5.4.2.2). Catalysed by phosphoglucomutase: pgcA (SNAG_0961).
  alpha-D-Glucose 6-phosphate <=> beta-D-Glucose 6-phosphate (R02739, EC 5.3.1.9). Catalysed by glucose-6-phosphate isomerase: pgi (SNAG_0205).
  beta-D-Glucose 6-phosphate <=> D-Glucono-1,5-lactone 6-phosphate. beta-D-Glucose 6-phosphate + NADP+ <=> D-Glucono-1,5-lactone 6-phosphate + NADPH + H+ (R02736, EC 1.1.1.363, 1.1.1.49). Catalysed by glucose-6-phosphate 1-dehydrogenase: zwf (SNAG_0924).
  D-Glucono-1,5-lactone 6-phosphate <=> 6-Phospho-D-gluconate. D-Glucono-1,5-lactone 6-phosphate + H2O <=> 6-Phospho-D-gluconate (R02035, EC 3.1.1.31). Catalysed by 6-phosphogluconolactonase: pgl (SNAG_1121).
  6-Phospho-D-gluconate <=> D-Ribulose 5-phosphate. 6-Phospho-D-gluconate + NADP+ <=> D-Ribulose 5-phosphate + CO2 + NADPH + H+ (R01528, EC 1.1.1.44). Catalysed by 6-phosphogluconate dehydrogenase: gnd (SNAG_1579).
  6-Phospho-D-gluconate <=> D-Ribulose 5-phosphate. 6-Phospho-D-gluconate + NAD+ <=> D-Ribulose 5-phosphate + CO2 + NADH + H+ (R10221, EC 1.1.1.343). Catalysed by 6-phosphogluconate dehydrogenase: gnd.
  beta-D-Glucose 6-phosphate <=> D-Glucono-1,5-lactone 6-phosphate. beta-D-Glucose 6-phosphate + NAD+ <=> D-Glucono-1,5-lactone 6-phosphate + NADH + H+ (R10907, EC 1.1.1.363). Catalysed by glucose-6-phosphate 1-dehydrogenase: zwf.
  alpha-D-Glucose 6-phosphate <=> beta-D-Fructose 6-phosphate (R02740, EC 5.3.1.9). Catalysed by glucose-6-phosphate isomerase: pgi.
  alpha-D-Glucose 6-phosphate <=> D-Fructose 6-phosphate (R13199, EC 5.3.1.9). Catalysed by glucose-6-phosphate isomerase: pgi.
  D-Glucose 1-phosphate <=> D-Glucose 6-phosphate (R08639, EC 5.4.2.2). Catalysed by phosphoglucomutase: pgcA.
  D-Glucose 6-phosphate <=> D-Glucose. ATP + D-Glucose <=> ADP + D-Glucose 6-phosphate (R00299, EC 2.7.1.2). Catalysed by glucokinase: glcK (SNAG_0658).
  D-Glucose 6-phosphate <=> D-Fructose 6-phosphate (R00771, EC 5.3.1.9). Catalysed by glucose-6-phosphate isomerase: pgi.
  1D-myo-Inositol 3-phosphate <=> myo-Inositol. 1D-myo-Inositol 3-phosphate + H2O <=> myo-Inositol + Orthophosphate (R01187, EC 3.1.3.25). Catalysed by myo-inositol-1(or 4)-monophosphatase: suhB (SNAG_0687).
  Starch <=> D-Glucose 1-phosphate. Starch + Orthophosphate <=> Amylose + D-Glucose 1-phosphate (R02111, EC 2.4.1.1). Catalysed by glycogen phosphorylase: malP (SNAG_0184); 4-alpha-glucanotransferase: malQ (SNAG_0183); pullulanase: amyX (SNAG_0967).
  Starch <=> Maltose + Dextrin. Starch <=> Dextrin + Maltose (R02112, EC 3.2.1.1, 3.2.1.133). Catalysed by alpha-amylase: amyS (SNAG_0707); cyclomaltodextrinase / maltogenic alpha-amylase / neopullulanase: bbmA (SNAG_1026).
  Maltodextrin <=> Maltose. Maltodextrin + H2O <=> Maltose (R11262, EC 3.2.1.1, 3.2.1.133). Catalysed by alpha-amylase: amyS; cyclomaltodextrinase / maltogenic alpha-amylase / neopullulanase: bbmA.
  L-Homoserine <=> O-Succinyl-L-homoserine. Succinyl-CoA + L-Homoserine <=> CoA + O-Succinyl-L-homoserine (R01777, EC 2.3.1.46). Catalysed by homoserine O-succinyltransferase/O-acetyltransferase: metA (SNAG_1423).
  O-Succinyl-L-homoserine <=> Succinate + L-Cystathionine. O-Succinyl-L-homoserine + L-Cysteine <=> L-Cystathionine + Succinate (R03260, EC 2.5.1.48). Catalysed by cystathionine gamma-synthase: metI (SNAG_0631).
  L-Threonine <=> 2-Oxobutanoate. L-Threonine <=> 2-Oxobutanoate + Ammonia (R00996, EC 4.3.1.19). Catalysed by threonine dehydratase: tdcB.
  Fe-coproporphyrin III <=> Coproporphyrin III. Fe-coproporphyrin III + 2 H+ <=> Coproporphyrin III + Fe2+ (R11329, EC 4.99.1.9). Catalysed by protoporphyrin/coproporphyrin ferrochelatase: hemH.
  Aminofructose 6-phosphate <=> Iminoerythrose 4-phosphate. Aminofructose 6-phosphate + D-Ribose 5-phosphate <=> Iminoerythrose 4-phosphate + Sedoheptulose 7-phosphate (R06590, EC 2.2.1.1). Catalysed by transketolase: tkt.
  AMP <=> ADP. ATP + AMP <=> 2 ADP (R00127, EC 2.7.4.3). Catalysed by adenylate kinase: adk (SNAG_1687).
  IMP <=> 1-(5'-Phosphoribosyl)-5-formamido-4-imidazolecarboxamide. IMP + H2O <=> 1-(5'-Phosphoribosyl)-5-formamido-4-imidazolecarboxamide (R01127, EC 3.5.4.10). Catalysed by phosphoribosylaminoimidazolecarboxamide formyltransferase / IMP cyclohydrolase: purH (SNAG_0103).
  IMP <=> Xanthosine 5'-phosphate. IMP + NAD+ + H2O <=> Xanthosine 5'-phosphate + NADH + H+ (R01130, EC 1.1.1.205). Catalysed by IMP dehydrogenase: guaB_2 (SNAG_1889).
  Xanthosine 5'-phosphate <=> Xanthine. Xanthosine 5'-phosphate + Diphosphate <=> Xanthine + 5-Phospho-alpha-D-ribose 1-diphosphate (R02142, EC 2.4.2.22, 2.4.2.8). Catalysed by hypoxanthine phosphoribosyltransferase: hpt (SNAG_0012); xanthine phosphoribosyltransferase: xpt (SNAG_0471).
  Xanthosine 5'-phosphate <=> Xanthosine. Xanthosine 5'-phosphate + H2O <=> Xanthosine + Orthophosphate (R02719, EC 3.1.3.5). Catalysed by 2',3'-cyclic-nucleotide 2'-phosphodiesterase / 3'-nucleotidase / 5'-nucleotidase: yfkN (SNAG_1811).
  Xanthosine <=> Xanthine. Xanthosine + Orthophosphate <=> Xanthine + alpha-D-Ribose 1-phosphate (R02297, EC 2.4.2.1). Catalysed by purine-nucleoside phosphorylase: punA (SNAG_1187); purine-nucleoside phosphorylase: deoD_2 (SNAG_1186).
  L-Asparagine <=> L-Aspartate. ATP + L-Aspartate + Ammonia <=> AMP + Diphosphate + L-Asparagine (R00483, EC 6.3.1.1). Catalysed by aspartate--ammonia ligase: asnA (SNAG_0324).
  L-Asparagine <=> L-Aspartate. L-Asparagine + H2O <=> L-Aspartate + Ammonia (R00485, EC 3.5.1.1). Catalysed by L-asparaginase: ansB (SNAG_0300).
  (S)-Lactate <=> Pyruvate. (S)-Lactate + NAD+ <=> Pyruvate + NADH + H+ (R00703, EC 1.1.1.27). Catalysed by L-lactate dehydrogenase: ldh (SNAG_0870).
  Ethanol <=> Acetaldehyde. Ethanol + NAD+ <=> Acetaldehyde + NADH + H+ (R00754, EC 1.1.1.1). Catalysed by acetaldehyde dehydrogenase / alcohol dehydrogenase: adhE (SNAG_0255).
  5-Phosphoribosylamine <=> 5-Phospho-alpha-D-ribose 1-diphosphate. 5-Phosphoribosylamine + Diphosphate + L-Glutamate <=> L-Glutamine + 5-Phospho-alpha-D-ribose 1-diphosphate + H2O (R01072, EC 2.4.2.14). Catalysed by amidophosphoribosyltransferase: purF (SNAG_0099).
  L-Leucine <=> 4-Methyl-2-oxopentanoate. L-Leucine + 2-Oxoglutarate <=> 4-Methyl-2-oxopentanoate + L-Glutamate (R01090, EC 2.6.1.42). Catalysed by branched-chain amino acid aminotransferase: ilvE.
  alpha-D-Glucose <=> beta-D-Glucose (R01602, EC 5.1.3.3). Catalysed by aldose 1-epimerase: mro (SNAG_0119).
  beta-D-Glucose <=> beta-D-Glucose 6-phosphate. ATP + beta-D-Glucose <=> ADP + beta-D-Glucose 6-phosphate (R01600, EC 2.7.1.2). Catalysed by glucokinase: glcK.
  Apo-[acyl-carrier protein] <=> Acyl-carrier protein. CoA + Apo-[acyl-carrier protein] <=> Adenosine 3',5'-bisphosphate + Acyl-carrier protein (R01625, EC 2.7.8.7). Catalysed by holo-[acyl-carrier protein] synthase: acpS (SNAG_0537).
  alpha-D-Glucose <=> alpha-D-Glucose 6-phosphate. ATP + alpha-D-Glucose <=> ADP + alpha-D-Glucose 6-phosphate (R01786, EC 2.7.1.2). Catalysed by glucokinase: glcK.
  N6-Acetyl-LL-2,6-diaminoheptanedioate <=> LL-2,6-Diaminoheptanedioate. N6-Acetyl-LL-2,6-diaminoheptanedioate + H2O <=> Acetate + LL-2,6-Diaminoheptanedioate (R02733, EC 3.5.1.47). Catalysed by N-acetyldiaminopimelate deacetylase: ykuR (SNAG_0195).
  (S)-3-Hydroxybutanoyl-CoA <=> Crotonoyl-CoA. (S)-3-Hydroxybutanoyl-CoA <=> Crotonoyl-CoA + H2O (R03026, EC 4.2.1.150). Catalysed by short-chain-enoyl-CoA hydratase: echA8 (SNAG_1865).
  5-Phosphoribosylamine <=> 5'-Phosphoribosylglycinamide. ATP + 5-Phosphoribosylamine + Glycine <=> ADP + Orthophosphate + 5'-Phosphoribosylglycinamide (R04144, EC 6.3.4.13). Catalysed by phosphoribosylamine---glycine ligase: purD (SNAG_0104).
  5'-Phosphoribosylglycinamide <=> 5'-Phosphoribosyl-N-formylglycinamide. 10-Formyltetrahydrofolate + 5'-Phosphoribosylglycinamide <=> Tetrahydrofolate + 5'-Phosphoribosyl-N-formylglycinamide (R04325, EC 2.1.2.2). Catalysed by phosphoribosylglycinamide formyltransferase 1: purN (SNAG_0101).
  5'-Phosphoribosyl-N-formylglycinamide <=> 2-(Formamido)-N1-(5'-phosphoribosyl)acetamidine. ATP + 5'-Phosphoribosyl-N-formylglycinamide + L-Glutamine + H2O <=> ADP + Orthophosphate + 2-(Formamido)-N1-(5'-phosphoribosyl)acetamidine + L-Glutamate (R04463, EC 6.3.5.3). Catalysed by phosphoribosylformylglycinamidine synthase: purL (SNAG_0098).
  2-(Formamido)-N1-(5'-phosphoribosyl)acetamidine <=> Aminoimidazole ribotide. ATP + 2-(Formamido)-N1-(5'-phosphoribosyl)acetamidine <=> ADP + Orthophosphate + Aminoimidazole ribotide (R04208, EC 6.3.3.1). Catalysed by phosphoribosylformylglycinamidine cyclo-ligase: purM (SNAG_0100).
  Aminoimidazole ribotide <=> 5-Carboxyamino-1-(5-phospho-D-ribosyl)imidazole. ATP + Aminoimidazole ribotide + HCO3- <=> ADP + Orthophosphate + 5-Carboxyamino-1-(5-phospho-D-ribosyl)imidazole (R07404, EC 6.3.4.18). Catalysed by 5-(carboxyamino)imidazole ribonucleotide synthase: purK (SNAG_0106).
  5-Carboxyamino-1-(5-phospho-D-ribosyl)imidazole <=> 1-(5-Phospho-D-ribosyl)-5-amino-4-imidazolecarboxylate (R07405, EC 5.4.99.18). Catalysed by 5-(carboxyamino)imidazole ribonucleotide mutase: purE (SNAG_0105).
  1-(5-Phospho-D-ribosyl)-5-amino-4-imidazolecarboxylate <=> 1-(5'-Phosphoribosyl)-5-amino-4-(N-succinocarboxamide)-imidazole. ATP + 1-(5-Phospho-D-ribosyl)-5-amino-4-imidazolecarboxylate + L-Aspartate <=> ADP + Orthophosphate + 1-(5'-Phosphoribosyl)-5-amino-4-(N-succinocarboxamide)-imidazole (R04591, EC 6.3.2.6). Catalysed by phosphoribosylaminoimidazole-succinocarboxamide synthase: purC (SNAG_0097).
  1-(5'-Phosphoribosyl)-5-amino-4-(N-succinocarboxamide)-imidazole <=> 1-(5'-Phosphoribosyl)-5-amino-4-imidazolecarboxamide. 1-(5'-Phosphoribosyl)-5-amino-4-(N-succinocarboxamide)-imidazole <=> Fumarate + 1-(5'-Phosphoribosyl)-5-amino-4-imidazolecarboxamide (R04559, EC 4.3.2.2). Catalysed by adenylosuccinate lyase: purB (SNAG_0108).
  1-(5'-Phosphoribosyl)-5-amino-4-imidazolecarboxamide <=> 1-(5'-Phosphoribosyl)-5-formamido-4-imidazolecarboxamide. 10-Formyltetrahydrofolate + 1-(5'-Phosphoribosyl)-5-amino-4-imidazolecarboxamide <=> Tetrahydrofolate + 1-(5'-Phosphoribosyl)-5-formamido-4-imidazolecarboxamide (R04560, EC 2.1.2.3). Catalysed by phosphoribosylaminoimidazolecarboxamide formyltransferase / IMP cyclohydrolase: purH.
  N6-Acetyl-LL-2,6-diaminoheptanedioate <=> N-Acetyl-L-2-amino-6-oxopimelate. N6-Acetyl-LL-2,6-diaminoheptanedioate + 2-Oxoglutarate <=> N-Acetyl-L-2-amino-6-oxopimelate + L-Glutamate (R04467, EC 2.6.1.-). Catalysed by aminotransferase: patA_1 (SNAG_0086).
  UDP-glucose <=> D-Glucose 1-phosphate. UTP + D-Glucose 1-phosphate <=> Diphosphate + UDP-glucose (R00289, EC 2.7.7.9). Catalysed by UTP--glucose-1-phosphate uridylyltransferase: gtaB (SNAG_0200).
  D-Fructose <=> D-Fructose 6-phosphate. ATP + D-Fructose <=> ADP + D-Fructose 6-phosphate (R00760, EC 2.7.1.4). Catalysed by fructokinase: gmuE (SNAG_1497).
  Sucrose <=> D-Fructose. Sucrose + H2O <=> D-Fructose + D-Glucose (R00801, EC 3.2.1.26). Catalysed by beta-fructofuranosidase: scrB (SNAG_1499).
  Enzyme N6-(dihydrolipoyl)lysine + NAD+ <=> Enzyme N6-(lipoyl)lysine + NADH + H+ (R07618, EC 1.8.1.4). Catalysed by dihydrolipoyl dehydrogenase: SNAG_0996.
  Sinigrin-6-phosphate + H2O <=> Allyl isothiocyanate + Sulfate + D-Glucose 6-phosphate (R13792, EC 3.2.1.86). Catalysed by 6-phospho-beta-glucosidase: gmuD (SNAG_1664).

Other genes on the map
  plsX (SNAG_0088): phosphate acyltransferase [K03621; EC 2.3.1.274]
  SNAG_1013: N-carbamoyl-D-amino acid hydrolase [K12251; EC 3.5.1.53]
  lytB_4 (SNAG_1216): putative endo-beta-N-acetylglucosaminidase precursor [K23989; EC 3.2.1.96]

Modules complete in this genome
  Valine/isoleucine biosynthesis, pyruvate => valine / 2-oxobutanoate => isoleucine (M00019)
  Cysteine biosynthesis, serine => cysteine (M00021)
  Tryptophan biosynthesis, chorismate => tryptophan (M00023)
  C10-C20 isoprenoid biosynthesis, bacteria (M00364)
  Threonine biosynthesis, aspartate => homoserine => threonine (M00018)
  Leucine biosynthesis, 2-oxoisovalerate => 2-oxoisocaproate (M00432)
